One subsystem of Lactobacillus_kullabergensis_Biut2GF (mSoraya/microbial_interactions), a genome-scale metabolic model of Lactobacillus kullabergensis: 63 reactions and 47 genes.
The model file names no subsystems; reactions are grouped by the subsystem or pathway that their identifiers have in BiGG, VMH, KEGG or MetaCyc, so a group may be only a fragment of its pathway.

reaction | equation | compartment | EC | gene rule | PMID
S-Propane-1,2-diol facilitated transport | (S)-Propane-1,2-diol [extracellular space] <=> (S)-Propane-1,2-diol [cytosol] | several | - | - | -
Arbutin 6-phosphate glucohydrolase | Arbutin 6-phosphate + H2O => D-Glucose 6-phosphate + Hydroquinone | cytosol | 3.2.1.86 | WP_045927691.1 | -
Fructoselysine phosphate deglycase | Fructoselysine Phosphate + H2O <=> D-Glucose 6-phosphate + L-Lysine | cytosol | - | WP_045927703.1 | -
Phosphoglucomutase | D-Glucose 1-phosphate <=> D-Glucose 6-phosphate | cytosol | 5.4.2.5 | WP_045927839.1 | -
N-acetylmuramate 6-phosphate hydrolase | N-acetylmuramate 6-phosphate + H2O => N-Acetyl-D-glucosamine 6-phosphate + D-Lactate | cytosol | 4.2.1.126 | WP_045928557.1 | -
N-acetylglucosamine-6-phosphate deacetylase | N-Acetyl-D-glucosamine 6-phosphate + H2O => Acetate + D-Glucosamine 6-phosphate | cytosol | 3.5.1.25 | WP_045928718.1 | -
Glucosamine-6-phosphate deaminase | D-Glucosamine 6-phosphate + H2O => D-Fructose 6-phosphate + Ammonium | cytosol | 3.5.99.6 | WP_045928845.1 | -
D-fructose 6-phosphate phosphatase | D-Fructose 6-phosphate + H2O => D-Fructose + Phosphate | cytosol | - | WP_034979098.1 or WP_045927857.1 | -
Hexokinase (D-fructose:ATP) | ATP + D-Fructose => ADP + D-Fructose 6-phosphate + H+ | cytosol | 2.7.1.4 | WP_045928510.1 | -
Mannitol-1-phosphate 5-dehydrogenase | D-Mannitol 1-phosphate + NAD+ <=> D-Fructose 6-phosphate + H+ + NADH | cytosol | 1.1.1.17 | WP_045927281.1 | -
Mannose-6-phosphate isomerase | D-Mannose 6-phosphate <=> D-Fructose 6-phosphate | cytosol | 5.3.1.8 | WP_045927922.1 | -
N-acetylmannosamine 6-phosphate epimerase | N-Acetyl-D-mannosamine 6-phosphate <=> N-Acetyl-D-glucosamine 6-phosphate | cytosol | 5.1.3.9 | WP_045927740.1 | -
Adenosine hydrolase | Adenosine + H2O => Adenine + D-Ribose | cytosol | 3.2.2.8 | WP_045927695.1 | -
Ribokinase | ATP + D-Ribose => ADP + H+ + Alpha-D-Ribose 5-phosphate | cytosol | 2.7.1.15 | WP_045928481.1 or WP_045928500.1 | -
Ribose 5-phosphate phosphatase | H2O + Alpha-D-Ribose 5-phosphate => Phosphate + D-Ribose | cytosol | - | WP_034979098.1 or WP_045927857.1 | -
N-acetyl-D-mannosamine kinase | N-Acetyl-D-mannosamine + ATP => N-Acetyl-D-mannosamine 6-phosphate + ADP + H+ | cytosol | 2.7.1.60 | WP_045927795.1 | -
L-fucose isomerase | D Arabinose <=> D-Ribulose | cytosol | 5.3.1.3 | WP_045928372.1 | -
L-arabinose isomerase | L-Arabinose <=> L-Ribulose | cytosol | 5.3.1.4 | - | -
L-ribulokinase (L-ribulose) | ATP + L-Ribulose => ADP + H+ + L-Ribulose 5-phosphate | cytosol | 2.7.1.16 | - | -
L-ribulose-phosphate 4-epimerase | L-Ribulose 5-phosphate <=> D-Xylulose 5-phosphate | cytosol | 5.1.3.4 | WP_045927596.1 | -
6-phospho-beta-glucosidase | H2O + 6pgg c => D-Glucose 6-phosphate + D-Glucose | cytosol | - | WP_045927691.1 | -
Butyraldehyde:ferredoxin oxidoreductase | Butanal + H2O + Ferredoxin (oxidized form 4:2) <=> Butyrate (n-C4:0) + 3 H+ + Ferredoxin (reduced form 4:2) | cytosol | - | - | -
Pyruvate synthase | 2-Oxobutanoate + CoA + Ferredoxin (oxidized form 4:2) <=> CO2 + H+ + Propanoyl-CoA + Ferredoxin (reduced form 4:2) | cytosol | - | - | -
3-methyl-2-oxobutanoate dehydrogenase (ferredoxin) | 3-Methyl-2-oxobutanoate + CoA + Ferredoxin (oxidized form 4:2) <=> CO2 + H+ + Isobutyryl-CoA + Ferredoxin (reduced form 4:2) | cytosol | - | - | -
3-methyl-2-oxopentanoate dehydrogenase (ferredoxin) | (S)-3-Methyl-2-oxopentanoate + CoA + Ferredoxin (oxidized form 4:2) <=> CO2 + H+ + 2-Methylbutanoyl-CoA + Ferredoxin (reduced form 4:2) | cytosol | - | - | -
Phosphate acetyltransferase | Phosphate + Propanoyl-CoA => CoA + Propanoyl phosphate | cytosol | 2.3.1.8 | WP_045927833.1 | -
Propionate kinase | ADP + Propanoyl phosphate <=> ATP + Propionate (n-C3:0) | cytosol | 2.7.2.15 | WP_045927865.1 | -
Acetate-CoA ligase (ADP-forming) | ATP + CoA + Propionate (n-C3:0) => ADP + Phosphate + Propanoyl-CoA | cytosol | 6.2.1.13 | - | -
Cytidine hydrolase | Cytidine + H2O => Cytosine + D-Ribose | cytosol | 3.2.2.8 | WP_045927695.1 or WP_045928583.1 | -
2-dehydro-3-deoxygluconokinase | 2-Dehydro-3-deoxy-D-gluconate + ATP => 2-Dehydro-3-deoxy-D-gluconate 6-phosphate + ADP + H+ | cytosol | 2.7.1.45 | WP_045927510.1 | -
Deoxyribokinase | ATP + Deoxyribose => 2-Deoxy-D-ribose 5-phosphate + ADP + H+ | cytosol | 2.7.1.15 | WP_045928481.1 or WP_045928500.1 | -
Deoxyribose-phosphate aldolase | 2-Deoxy-D-ribose 5-phosphate => Acetaldehyde + Glyceraldehyde 3-phosphate | cytosol | 4.1.2.4 | WP_045927370.1 | -
Tagatose-bisphosphate aldolase | D-Tagatose 1,6-biphosphate <=> Dihydroxyacetone phosphate + Glyceraldehyde 3-phosphate | cytosol | 4.1.2.40 | WP_045927631.1 | -
Glycerol-3-phosphate dehydrogenase (NADP) | Glycerol 3-phosphate + NADP+ <=> Dihydroxyacetone phosphate + H+ + NADPH | cytosol | 1.1.1.94 | WP_045927797.1 | -
Fatty acid oxidation (Butanoyl-CoA ) | Butanoyl-CoA + FAD + H2O + NAD+ => Acetoacetyl-CoA + FADH2 + H+ + NADH | cytosol | - | - | -
Beta-fructofuranosidase | H2O + Sucrose 6-phosphate => D-Fructose + D-Glucose 6-phosphate | cytosol | 3.2.1.26 | WP_045927384.1 | -
Fructose-1-phosphate kinase | ATP + D-Fructose 1-phosphate => ADP + D-Fructose 1,6-bisphosphate + H+ | cytosol | 2.7.1.56 | WP_045927633.1 or WP_045928629.1 | -
Fructoselysine Kinase | ATP + Fructoselysine => ADP + Fructoselysine Phosphate + H+ | cytosol | - | WP_045927704.1 | -
A-galactosidase (melibiose) | H2O + Melibiose => D-Galactose + D-Glucose | cytosol | 3.2.1.22 | WP_045928750.1 or WP_052697051.1 | -
Galactokinase | ATP + D-Galactose <=> ADP + Alpha-D-Galactose 1-phosphate + H+ | cytosol | 2.7.1.6 | WP_045928420.1 | -
3-hydroxyadipyl-CoA dehydrogenase (NAD+) | (3S)-3-Hydroxyadipyl-CoA + NAD+ <=> H+ + NADH + 3-Oxoadipyl-CoA | cytosol | 1.1.1.35 | - | -
Hydroxypyruvate reductase (NADH) | H+ + Hydroxypyruvate + NADH => (R)-Glycerate + NAD+ | cytosol | 1.1.1.81 | WP_045927273.1 | -
Ketoinositol reductase | Myo-Inositol + NADP+ <=> H+ + NADPH + 2-Inosose | cytosol | - | - | -
B-galactosidase | H2O + Lactose => D-Galactose + D-Glucose | cytosol | 3.2.1.23 | WP_045927943.1 | -
B-galactosidase | H2O + Lactose => D-Galactose + D-Glucose | periplasm | 3.2.1.23 | WP_045927943.1 | -
Maltodextrin glucosidase (maltoheptaose) | H2O + Maltoheptaose => D-Glucose + Maltohexaose | cytosol | 3.2.1.20 | WP_045928740.1 or WP_045928750.1 or WP_052697051.1 | -
Maltodextrin glucosidase (maltohexaose) | H2O + Maltohexaose => D-Glucose + Maltopentaose | cytosol | 3.2.1.20 | WP_045928740.1 or WP_045928750.1 or WP_052697051.1 | -
Maltodextrin glucosidase (maltopentaose) | H2O + Maltopentaose => D-Glucose + Maltotetraose | cytosol | 3.2.1.74 | WP_045928740.1 or WP_045928750.1 or WP_052697051.1 | -
Maltodextrin glucosidase (maltotetraose) | H2O + Maltotetraose => D-Glucose + Maltotriose | cytosol | - | WP_045928740.1 or WP_045928750.1 or WP_052697051.1 | -
Maltodextrin glucosidase (maltotriose) | H2O + Maltotriose => D-Glucose + Maltose | cytosol | 3.2.1.20 | WP_045928740.1 or WP_045928750.1 or WP_052697051.1 | -
Phosphofructokinase | ATP + D-Tagatose 6-phosphate => ADP + H+ + D-Tagatose 1,6-biphosphate | cytosol | 2.7.1.56 | WP_045928041.1 | -
Phosphoglycolate phosphatase | 2-Phosphoglycolate + H2O => Glycolate + Phosphate | cytosol | 3.1.3.18 | WP_045927984.1 | -
Phosphomannomutase | D-Mannose 1-phosphate <=> D-Mannose 6-phosphate | cytosol | 5.4.2.8 | WP_045927799.1 | -
Mannose 6-phosphate phosphatase | H2O + D-Mannose 6-phosphate => D-Mannose + Phosphate | cytosol | - | WP_034979098.1 or WP_045927665.1 or WP_045927857.1 | -
Hexokinase (D-mannose:ATP) | ATP + D-Mannose => ADP + H+ + D-Mannose 6-phosphate | cytosol | 2.7.1.7 | - | -
Sucrose hydrolyzing enzyme | H2O + Sucrose => D-Fructose + D-Glucose | cytosol | 3.2.1.48 | WP_045927384.1 or WP_045927939.1 or WP_045928740.1 | -
Trehalose-6-phosphate hydrolase | H2O + Alpha,alpha'-Trehalose 6-phosphate => D-Glucose 6-phosphate + D-Glucose | cytosol | 3.2.1.93 | WP_045927296.1 or WP_045928740.1 or WP_045928751.1 | -
UDPglucose 4-epimerase | UDPglucose <=> UDPgalactose | cytosol | 5.1.3.2 | WP_045927576.1 | -
Uridine hydrolase | H2O + Uridine => D-Ribose + Uracil | cytosol | 3.2.2.3 | WP_045927695.1 or WP_045928583.1 | -
Xylose isomerase | D-Xylose <=> D-Xylulose | cytosol | 5.3.1.5 | - | -
Xylulokinase | ATP + D-Xylulose => ADP + H+ + D-Xylulose 5-phosphate | cytosol | 2.7.1.17 | WP_045928129.1 or WP_084600310.1 | -
Glycerol-3-phosphatase | Glycerol 3-phosphate + H2O => Glycerol + Phosphate | cytosol | 3.1.3.21 | WP_034979098.1 or WP_045927857.1 | -
Glycerol kinase | ATP + Glycerol => ADP + Glycerol 3-phosphate + H+ | cytosol | 2.7.1.30 | WP_045927920.1 or WP_045928754.1 | -

Genes: WP_045927691.1, WP_045928557.1, WP_045927695.1, WP_045928718.1, WP_045927740.1, WP_045927795.1, WP_045928372.1, WP_045928583.1, WP_045927510.1, WP_045928481.1, WP_045928500.1, WP_045927370.1, WP_034979098.1, WP_045927857.1, WP_045927384.1, WP_045927633.1, WP_045928629.1, WP_045927703.1, WP_045927704.1, WP_045927797.1, WP_045928845.1, WP_045928420.1, WP_045928750.1, WP_052697051.1, WP_045927920.1, WP_045928754.1, WP_045928510.1, WP_045927273.1, WP_045927943.1, WP_045927281.1, WP_045927922.1, WP_045928740.1, WP_045927665.1, WP_045928041.1, WP_045927984.1, WP_045927839.1, WP_045927799.1, WP_045927865.1, WP_045927833.1, WP_045927596.1, WP_045927939.1, WP_045927631.1, WP_045927296.1, WP_045928751.1, WP_045927576.1, WP_045928129.1, WP_084600310.1

Subsystem: Alternate Carbon Metabolism